A KEGG organism pathway
Organism: Pseudomonas syringae pv. syringae B728a (Prokaryotes > Bacteria > other Gammaproteobacteria > Pseudomonas)
Derived from the reference map by orthology, which does not show that the pathway is active here.

## Reactions
- Acetyl-CoA <=> Acetyl phosphate. Acetyl-CoA + Orthophosphate <=> CoA + Acetyl phosphate (R00230, EC 2.3.1.8). Catalysed by phosphate acetyltransferase: Psyr_1007.
- L-Glutamate => 2-Oxoglutarate. L-Glutamate + NAD+ + H2O <=> 2-Oxoglutarate + Ammonia + NADH + H+ (R00243, EC 1.4.1.2). Catalysed by glutamate dehydrogenase: Psyr_1724.
- Taurine => 5-L-Glutamyl-taurine. (5-L-Glutamyl)-peptide + Taurine <=> Peptide + 5-L-Glutamyl-taurine (R01687, EC 2.3.2.2). Catalysed by gamma-glutamyltranspeptidase / glutathione hydrolase: Psyr_0691, Psyr_2681.

The pathway described above: Taurine and hypotaurine metabolism - Pseudomonas syringae pv. syringae B728a
KEGG pathway psb00430
Class: Metabolism > Metabolism of other amino acids
